One subsystem of NT5032 (franciscozorrilla/melanie_screen_GEMs), a genome-scale metabolic model of an organism or community that the file does not name: 98 reactions and 40 genes.
The model file names no subsystems; reactions are grouped by the subsystem or pathway that their identifiers have in BiGG, VMH, KEGG or MetaCyc, so a group may be only a fragment of its pathway.

reaction | equation | compartment | EC | gene rule | PMID
3-oxoacyl-[acyl-carrier-protein] reductase (n-C4:0) | Acetoacetyl-ACP + H+ + NADPH <=> (3R)-3-Hydroxyacyl-[acyl-carrier protein] + NADP+ | cytosol | 1.1.1.100 | NZ_CP075979_1_1088 or NZ_CP075979_1_1254 or NZ_CP075979_1_2102 or NZ_CP075979_1_2778 or NZ_CP075979_1_382 | -
3-hydroxyacyl-[acyl-carrier-protein] dehydratase (n-C4:0) | (3R)-3-Hydroxyacyl-[acyl-carrier protein] => But-2-enoyl-[acyl-carrier protein] + H2O | cytosol | 4.2.1.58 | NZ_CP075979_1_1257 | -
Enoyl-[acyl-carrier-protein] reductase (NADH) (n-C4:0) | But-2-enoyl-[acyl-carrier protein] + H+ + NADH => Butyryl-ACP (n-C4:0ACP) + NAD+ | cytosol | 2.3.1.- | - | -
3-oxoacyl-[acyl-carrier-protein] synthase (n-C6:0) | Butyryl-ACP (n-C4:0ACP) + H+ + Malonyl-[acyl-carrier protein] => 3-Oxohexanoyl-[acyl-carrier protein] + Acyl carrier protein + CO2 | cytosol | 2.3.1.86 | NZ_CP075979_1_1252 or NZ_CP075979_1_1255 | -
3-oxoacyl-[acyl-carrier-protein] reductase (n-C6:0) | 3-Oxohexanoyl-[acyl-carrier protein] + H+ + NADPH <=> (R)-3-Hydroxyhexanoyl-[acyl-carrier protein] + NADP+ | cytosol | 2.3.1.86 | NZ_CP075979_1_1088 or NZ_CP075979_1_1254 or NZ_CP075979_1_2102 or NZ_CP075979_1_2778 or NZ_CP075979_1_382 | -
3-hydroxyacyl-[acyl-carrier-protein] dehydratase (n-C6:0) | (R)-3-Hydroxyhexanoyl-[acyl-carrier protein] => H2O + Trans-Hex-2-enoyl-[acyl-carrier protein] | cytosol | 4.2.1.59 | NZ_CP075979_1_1257 | -
Enoyl-[acyl-carrier-protein] reductase (NADH) (n-C6:0) | H+ + NADH + Trans-Hex-2-enoyl-[acyl-carrier protein] => Hexanoyl-ACP (n-C6:0ACP) + NAD+ | cytosol | 2.3.1.- | - | -
3-oxoacyl-[acyl-carrier-protein] synthase (n-C8:0) | H+ + Hexanoyl-ACP (n-C6:0ACP) + Malonyl-[acyl-carrier protein] => 3-Oxooctanoyl-[acyl-carrier protein] + Acyl carrier protein + CO2 | cytosol | 2.3.1.86 | NZ_CP075979_1_1252 or NZ_CP075979_1_1255 | -
3-oxoacyl-[acyl-carrier-protein] reductase (n-C8:0) | 3-Oxooctanoyl-[acyl-carrier protein] + H+ + NADPH <=> (R)-3-Hydroxyoctanoyl-[acyl-carrier protein] + NADP+ | cytosol | 2.3.1.86 | NZ_CP075979_1_1088 or NZ_CP075979_1_1254 or NZ_CP075979_1_2102 or NZ_CP075979_1_2778 or NZ_CP075979_1_382 | -
3-hydroxyacyl-[acyl-carrier-protein] dehydratase (n-C8:0) | (R)-3-Hydroxyoctanoyl-[acyl-carrier protein] => H2O + Trans-Oct-2-enoyl-[acyl-carrier protein] | cytosol | 4.2.1.59 | NZ_CP075979_1_1257 | -
Enoyl-[acyl-carrier-protein] reductase (NADPH) (n-C8:0) | H+ + NADPH + Trans-Oct-2-enoyl-[acyl-carrier protein] => NADP+ + Octanoyl-ACP (n-C8:0ACP) | cytosol | 2.3.1.86 | - | -
3-oxoacyl-[acyl-carrier-protein] synthase (n-C10:0) | H+ + Malonyl-[acyl-carrier protein] + Octanoyl-ACP (n-C8:0ACP) => 3-Oxodecanoyl-[acyl-carrier protein] + Acyl carrier protein + CO2 | cytosol | 2.3.1.86 | NZ_CP075979_1_1252 or NZ_CP075979_1_1255 | -
3-oxoacyl-[acyl-carrier-protein] reductase (n-C10:0) | 3-Oxodecanoyl-[acyl-carrier protein] + H+ + NADPH <=> (R)-3-Hydroxydecanoyl-[acyl-carrier protein] + NADP+ | cytosol | 2.3.1.86 | NZ_CP075979_1_1088 or NZ_CP075979_1_1254 or NZ_CP075979_1_2102 or NZ_CP075979_1_2778 or NZ_CP075979_1_382 | -
3-hydroxyacyl-[acyl-carrier-protein] dehydratase (n-C10:0) | (R)-3-Hydroxydecanoyl-[acyl-carrier protein] => H2O + Trans-Dec-2-enoyl-[acyl-carrier protein] | cytosol | 4.2.1.59 | NZ_CP075979_1_1257 | -
Trans-2-decenoyl-ACP isomerase | Trans-Dec-2-enoyl-[acyl-carrier protein] <=> Cis-dec-3-enoyl-[acyl-carrier protein] (n-C10:1) | cytosol | - | - | -
3-oxoacyl-[acyl-carrier-protein] synthase (n-C12:1) | Cis-dec-3-enoyl-[acyl-carrier protein] (n-C10:1) + H+ + Malonyl-[acyl-carrier protein] => 3-oxo-cis-dodec-5-enoyl-[acyl-carrier protein] + Acyl carrier protein + CO2 | cytosol | 2.3.1.41 | NZ_CP075979_1_1252 or NZ_CP075979_1_1255 | -
3-oxoacyl-[acyl-carrier-protein] reductase (n-C12:1) | 3-oxo-cis-dodec-5-enoyl-[acyl-carrier protein] + H+ + NADPH => (R)-3-hydroxy-cis-dodec-5-enoyl-[acyl-carrier protein] + NADP+ | cytosol | 1.1.1.100 | NZ_CP075979_1_1088 or NZ_CP075979_1_1254 or NZ_CP075979_1_2102 or NZ_CP075979_1_2778 or NZ_CP075979_1_382 | -
3-hydroxyacyl-[acyl-carrier-protein] dehydratase (n-C12:1) | (R)-3-hydroxy-cis-dodec-5-enoyl-[acyl-carrier protein] => H2O + Trans-3-cis-5-dodecenoyl-[acyl-carrier protein] | cytosol | 4.2.1.61 | NZ_CP075979_1_1257 | -
Enoyl-[acyl-carrier-protein] reductase (NADH) (n-C12:1) | H+ + NADH + Trans-3-cis-5-dodecenoyl-[acyl-carrier protein] => Cis-dodec-5-enoyl-[acyl-carrier protein] (n-C12:1) + NAD+ | cytosol | 1.3.1.9 | - | -
3-oxoacyl-[acyl-carrier-protein] synthase (n-C14:1) | Cis-dodec-5-enoyl-[acyl-carrier protein] (n-C12:1) + H+ + Malonyl-[acyl-carrier protein] => 3-oxo-cis-myristol-7-eoyl-[acyl-carrier protein] + Acyl carrier protein + CO2 | cytosol | 2.3.1.41 | NZ_CP075979_1_1252 or NZ_CP075979_1_1255 | -
3-oxoacyl-[acyl-carrier-protein] reductase (n-C14:1) | 3-oxo-cis-myristol-7-eoyl-[acyl-carrier protein] + H+ + NADPH => (R)-3-hydroxy-cis-myristol-7-eoyl-[acyl-carrier protein] + NADP+ | cytosol | 1.1.1.100 | NZ_CP075979_1_1088 or NZ_CP075979_1_1254 or NZ_CP075979_1_2102 or NZ_CP075979_1_2778 or NZ_CP075979_1_382 | -
3-hydroxyacyl-[acyl-carrier-protein] dehydratase (n-C14:1) | (R)-3-hydroxy-cis-myristol-7-eoyl-[acyl-carrier protein] => H2O + Trans-3-cis-7-myristoleoyl-[acyl-carrier protein] | cytosol | 4.2.1.61 | NZ_CP075979_1_1257 | -
Enoyl-[acyl-carrier-protein] reductase (NADPH) (n-C14:1) | H+ + NADPH + Trans-3-cis-7-myristoleoyl-[acyl-carrier protein] => NADP+ + Cis-tetradec-7-enoyl-[acyl-carrier protein] (n-C14:1) | cytosol | 1.3.1.10 | - | -
3-oxoacyl-[acyl-carrier-protein] synthase (n-C16:1) | H+ + Malonyl-[acyl-carrier protein] + Cis-tetradec-7-enoyl-[acyl-carrier protein] (n-C14:1) => 3-oxo-cis-palm-9-eoyl-[acyl-carrier protein] + Acyl carrier protein + CO2 | cytosol | 2.3.1.41 | NZ_CP075979_1_1252 or NZ_CP075979_1_1255 | -
3-oxoacyl-[acyl-carrier-protein] reductase (n-C16:1) | 3-oxo-cis-palm-9-eoyl-[acyl-carrier protein] + H+ + NADPH => (R)-3-hydroxy-cis-palm-9-eoyl-[acyl-carrier protein] + NADP+ | cytosol | 1.1.1.100 | NZ_CP075979_1_1088 or NZ_CP075979_1_1254 or NZ_CP075979_1_2102 or NZ_CP075979_1_2778 or NZ_CP075979_1_382 | -
3-hydroxyacyl-[acyl-carrier-protein] dehydratase (n-C16:1) | (R)-3-hydroxy-cis-palm-9-eoyl-[acyl-carrier protein] => H2O + Trans-3-cis-9-palmitoleoyl-[acyl-carrier protein] | cytosol | 4.2.1.61 | NZ_CP075979_1_1257 | -
Enoyl-[acyl-carrier-protein] reductase (NADPH) (n-C16:1) | H+ + NADPH + Trans-3-cis-9-palmitoleoyl-[acyl-carrier protein] => Cis-hexadec-9-enoyl-[acyl-carrier protein] (n-C16:1) + NADP+ | cytosol | 1.3.1.10 | - | -
3-oxoacyl-[acyl-carrier-protein] synthase (n-C18:1) | H+ + Cis-hexadec-9-enoyl-[acyl-carrier protein] (n-C16:1) + Malonyl-[acyl-carrier protein] => 3-oxo-cis-vacc-11-enoyl-[acyl-carrier protein] + Acyl carrier protein + CO2 | cytosol | 2.3.1.179 | NZ_CP075979_1_1252 or NZ_CP075979_1_1255 | -
3-oxoacyl-[acyl-carrier-protein] reductase (n-C18:1) | 3-oxo-cis-vacc-11-enoyl-[acyl-carrier protein] + H+ + NADPH => (R)-3-hydroxy-cis-vacc-11-enoyl-[acyl-carrier protein] + NADP+ | cytosol | 1.1.1.100 | NZ_CP075979_1_1088 or NZ_CP075979_1_1254 or NZ_CP075979_1_2102 or NZ_CP075979_1_2778 or NZ_CP075979_1_382 | -
3-hydroxyacyl-[acyl-carrier-protein] dehydratase (n-C18:1) | (R)-3-hydroxy-cis-vacc-11-enoyl-[acyl-carrier protein] => H2O + Trans-3-cis-11-vacceoyl-[acyl-carrier protein] | cytosol | 4.2.1.61 | NZ_CP075979_1_1257 | -
Enoyl-[acyl-carrier-protein] reductase (NADH) (n-C18:1) | H+ + NADH + Trans-3-cis-11-vacceoyl-[acyl-carrier protein] => NAD+ + Cis-octadec-11-enoyl-[acyl-carrier protein] (n-C18:1) | cytosol | 1.3.1.9 | - | -
Acyl-[acyl-carrier-protein] synthetase (n-C14:0) | Acyl carrier protein + ATP + Tetradecanoate (n-C14:0) => AMP + Myristoyl-ACP (n-C14:0ACP) + Diphosphate | cytosol | 6.2.1.20 | - | -
3-oxoacyl-[acyl-carrier-protein] synthase (n-C16:0) | H+ + Malonyl-[acyl-carrier protein] + Myristoyl-ACP (n-C14:0ACP) => 3-Oxohexadecanoyl-[acyl-carrier protein] + Acyl carrier protein + CO2 | cytosol | 2.3.1.86 | NZ_CP075979_1_1252 or NZ_CP075979_1_1255 | -
3-oxoacyl-[acyl-carrier-protein] reductase (n-C16:0) | 3-Oxohexadecanoyl-[acyl-carrier protein] + H+ + NADPH <=> R-3-hydroxypalmitoyl-[acyl-carrier protein] + NADP+ | cytosol | 2.3.1.86 | NZ_CP075979_1_1088 or NZ_CP075979_1_1254 or NZ_CP075979_1_2102 or NZ_CP075979_1_2778 or NZ_CP075979_1_382 | -
3-hydroxyacyl-[acyl-carrier-protein] dehydratase (n-C16:0) | R-3-hydroxypalmitoyl-[acyl-carrier protein] => H2O + Trans-Hexadec-2-enoyl-[acyl-carrier protein] | cytosol | 4.2.1.59 | NZ_CP075979_1_1257 | -
Enoyl-[acyl-carrier-protein] reductase (NADH) (n-C16:0) | H+ + NADH + Trans-Hexadec-2-enoyl-[acyl-carrier protein] => NAD+ + Palmitoyl-ACP (n-C16:0ACP) | cytosol | 1.3.1.9 | - | -
3-oxoacyl-[acyl-carrier-protein] synthase (n-C18:0) | H+ + Malonyl-[acyl-carrier protein] + Palmitoyl-ACP (n-C16:0ACP) => 3-Oxooctadecanoyl-[acyl-carrier protein] + Acyl carrier protein + CO2 | cytosol | 2.3.1.41 | NZ_CP075979_1_1252 or NZ_CP075979_1_1255 | -
3-oxoacyl-[acyl-carrier-protein] reductase (n-C18:0) | 3-Oxooctadecanoyl-[acyl-carrier protein] + H+ + NADPH <=> (R)-3-Hydroxyoctadecanoyl-[acyl-carrier protein] + NADP+ | cytosol | 1.1.1.100 | NZ_CP075979_1_1088 or NZ_CP075979_1_1254 or NZ_CP075979_1_2102 or NZ_CP075979_1_2778 or NZ_CP075979_1_382 | -
3-hydroxyacyl-[acyl-carrier-protein] dehydratase (n-C18:0) | (R)-3-Hydroxyoctadecanoyl-[acyl-carrier protein] => H2O + Trans-octadec-2-enoyl-[acyl-carrier protein] | cytosol | 4.2.1.61 | NZ_CP075979_1_1257 | -
Enoyl-[acyl-carrier-protein] reductase (NADH) (n-C18:0) | H+ + NADH + Trans-octadec-2-enoyl-[acyl-carrier protein] => NAD+ + Octadecanoyl-ACP (n-C18:0ACP) | cytosol | 1.3.1.9 | - | -
Acyl-[acyl-carrier-protein] synthetase  (n-C14:1) | Acyl carrier protein + ATP + Tetradecenoate (n-C14:1) => AMP + Diphosphate + Cis-tetradec-7-enoyl-[acyl-carrier protein] (n-C14:1) | cytosol | 6.2.1.20 | - | -
Acyl-[acyl-carrier-protein] synthetase  (n-C16:0) | Acyl carrier protein + ATP + Hexadecanoate (n-C16:0) => AMP + Palmitoyl-ACP (n-C16:0ACP) + Diphosphate | cytosol | 6.2.1.20 | - | -
Acyl-[acyl-carrier-protein] synthetase  (n-C16:1) | Acyl carrier protein + ATP + Hexadecenoate (n-C16:1) => AMP + Cis-hexadec-9-enoyl-[acyl-carrier protein] (n-C16:1) + Diphosphate | cytosol | - | - | -
Acyl-[acyl-carrier-protein] synthetase  (n-C18:1) | Acyl carrier protein + ATP + Octadecenoate (n-C18:1) => AMP + Cis-octadec-11-enoyl-[acyl-carrier protein] (n-C18:1) + Diphosphate | cytosol | - | - | -
Acyl-[acyl-carrier-protein] synthetase  (n-C18:0) | Acyl carrier protein + ATP + Octadecanoate (n-C18:0) => AMP + Octadecanoyl-ACP (n-C18:0ACP) + Diphosphate | cytosol | 6.2.1.20 | - | -
Acyl-[acyl-carrier-protein] synthetase  (n-C12:0) | Acyl carrier protein + ATP + Dodecanoate (n-C12:0) => AMP + Dodecanoyl-ACP (n-C12:0ACP) + Diphosphate | cytosol | 6.2.1. | - | -
3-oxoacyl-[acyl-carrier-protein] synthase (n-C14:0) | Dodecanoyl-ACP (n-C12:0ACP) + H+ + Malonyl-[acyl-carrier protein] => 3-Oxotetradecanoyl-[acyl-carrier protein] + Acyl carrier protein + CO2 | cytosol | 2.3.1.86 | NZ_CP075979_1_1252 or NZ_CP075979_1_1255 | -
3-oxoacyl-[acyl-carrier-protein] reductase (n-C14:0) | 3-Oxotetradecanoyl-[acyl-carrier protein] + H+ + NADPH <=> (R)-3-Hydroxytetradecanoyl-[acyl-carrier protein] + NADP+ | cytosol | 2.3.1.86 | NZ_CP075979_1_1088 or NZ_CP075979_1_1254 or NZ_CP075979_1_2102 or NZ_CP075979_1_2778 or NZ_CP075979_1_382 | -
3-hydroxyacyl-[acyl-carrier-protein] dehydratase (n-C14:0) | (R)-3-Hydroxytetradecanoyl-[acyl-carrier protein] => H2O + Trans-Tetradec-2-enoyl-[acyl-carrier protein] | cytosol | 4.2.1.59 | NZ_CP075979_1_1257 | -
Enoyl-[acyl-carrier-protein] reductase (NADH) (n-C14:0) | H+ + NADH + Trans-Tetradec-2-enoyl-[acyl-carrier protein] => Myristoyl-ACP (n-C14:0ACP) + NAD+ | cytosol | 2.3.1.- | - | -
3-oxoacyl-[acyl-carrier-protein] synthase (n-C12:0) | Decanoyl-ACP (n-C10:0ACP) + H+ + Malonyl-[acyl-carrier protein] => 3-Oxododecanoyl-[acyl-carrier protein] + Acyl carrier protein + CO2 | cytosol | 2.3.1.86 | NZ_CP075979_1_1252 or NZ_CP075979_1_1255 | -
3-oxoacyl-[acyl-carrier-protein] reductase (n-C12:0) | 3-Oxododecanoyl-[acyl-carrier protein] + H+ + NADPH <=> (R)-3-Hydroxydodecanoyl-[acyl-carrier protein] + NADP+ | cytosol | 2.3.1.86 | NZ_CP075979_1_1088 or NZ_CP075979_1_1254 or NZ_CP075979_1_2102 or NZ_CP075979_1_2778 or NZ_CP075979_1_382 | -
3-hydroxyacyl-[acyl-carrier-protein] dehydratase (n-C12:0) | (R)-3-Hydroxydodecanoyl-[acyl-carrier protein] => H2O + Trans-Dodec-2-enoyl-[acyl-carrier protein] | cytosol | 4.2.1.59 | NZ_CP075979_1_1257 | -
Enoyl-[acyl-carrier-protein] reductase (NADPH) (n-C12:0) | H+ + NADPH + Trans-Dodec-2-enoyl-[acyl-carrier protein] => Dodecanoyl-ACP (n-C12:0ACP) + NADP+ | cytosol | 2.3.1.86 | - | -
D-alanine-D-alanine ligase (reversible) | 2 D-Alanine + ATP <=> ADP + D-Alanyl-D-alanine + H+ + Phosphate | cytosol | 6.3.2.4 | NZ_CP075979_1_1482 | -
UDP-N-acetylmuramoyl-L-alanyl-D-glutamyl-meso-2,6-diaminopimeloyl-D-alanyl-D-alanine synthetase | D-Alanyl-D-alanine + ATP + UDP-N-acetylmuramoyl-L-alanyl-D-gamma-glutamyl-meso-2,6-diaminopimelate => ADP + H+ + Phosphate + UDP-N-acetylmuramoyl-L-alanyl-D-glutamyl-meso-2,6-diaminopimeloyl-D-alanyl-D-alanine | cytosol | 6.3.2.10 | NZ_CP075979_1_2040 | -
Phospho-N-acetylmuramoyl-pentapeptide-transferase (meso-2,6-diaminopimelate) | Undecaprenyl phosphate + UDP-N-acetylmuramoyl-L-alanyl-D-glutamyl-meso-2,6-diaminopimeloyl-D-alanyl-D-alanine => Undecaprenyl-diphospho-N-acetylmuramoyl-L-alanyl-D-glutamyl-meso-2,6-diaminopimeloyl-D-alanyl-D-alanine + UMP | cytosol | 2.7.8.13 | NZ_CP075979_1_2039 | -
UDP-N-acetylglucosamine-N-acetylmuramyl-(pentapeptide)pyrophosphoryl-undecaprenol N-acetylglucosamine transferase | UDP-N-acetyl-D-glucosamine + Undecaprenyl-diphospho-N-acetylmuramoyl-L-alanyl-D-glutamyl-meso-2,6-diaminopimeloyl-D-alanyl-D-alanine => H+ + Undecaprenyl-diphospho-N-acetylmuramoyl-(N-acetylglucosamine)-L-ala-D-glu-meso-2,6-diaminopimeloyl-D-ala-D-ala + UDP | cytosol | 2.4.1.227 | NZ_CP075979_1_2250 or NZ_CP075979_1_724 | -
PBP substrate translocator | Undecaprenyl-diphospho-N-acetylmuramoyl-(N-acetylglucosamine)-L-ala-D-glu-meso-2,6-diaminopimeloyl-D-ala-D-ala [cytosol] <=> Undecaprenyl-diphospho-N-acetylmuramoyl-(N-acetylglucosamine)-L-ala-D-glu-meso-2,6-diaminopimeloyl-D-ala-D-ala [extracellular space] | several | - | NZ_CP075979_1_2036 | -
Murein polymerizing transglycosylase 2 (three linked units) | Two linked disacharide pentapeptide murein units (uncrosslinked, middle of chain) + Undecaprenyl-diphospho-N-acetylmuramoyl-(N-acetylglucosamine)-L-ala-D-glu-meso-2,6-diaminopimeloyl-D-ala-D-ala => H+ + Three linked disacharide pentapeptide murein units (uncrosslinked, middle of chain) + Undecaprenyl diphosphate | extracellular space | - | NZ_CP075979_1_2150 | -
Murein crosslinking transpeptidase 1A:(A2pm->D-ala) (periplasm) | Three linked disacharide pentapeptide murein units (uncrosslinked, middle of chain) => 2 D-Alanine + Three disacharide linked murein units (pentapeptide crosslinked tetrapeptide (A2pm->D-ala) tetrapeptide corsslinked tetrapeptide (A2pm->D-ala)) (middle of chain) | extracellular space | - | NZ_CP075979_1_2150 or NZ_CP075979_1_2326 | -
Murein D,D-carboxypeptidase (murein5px4px4p) (periplasm) | H2O + Three disacharide linked murein units (pentapeptide crosslinked tetrapeptide (A2pm->D-ala) tetrapeptide corsslinked tetrapeptide (A2pm->D-ala)) (middle of chain) => D-Alanine + Three disacharide linked murein units (tetrapeptide crosslinked tetrapeptide (A2pm->D-ala) & tetrapeptide corsslinked tetrapeptide (A2pm->D-ala)) (middle of chain) | extracellular space | 3.4.16.4 | NZ_CP075979_1_1981 or NZ_CP075979_1_1986 | -
Undecaprenyl-diphosphatase (periplasm) | H2O + Undecaprenyl diphosphate => H+ + Phosphate + Undecaprenyl phosphate | extracellular space | - | NZ_CP075979_1_1340 | -
Murein polymerizing transglycosylase | 2 Undecaprenyl-diphospho-N-acetylmuramoyl-(N-acetylglucosamine)-L-ala-D-glu-meso-2,6-diaminopimeloyl-D-ala-D-ala => 2 H+ + Two linked disacharide pentapeptide murein units (uncrosslinked, middle of chain) + 2 Undecaprenyl diphosphate | extracellular space | - | NZ_CP075979_1_2150 | -
Murein crosslinking transpeptidase 1A:(A2pm->D-ala) (periplasm) | Two linked disacharide pentapeptide murein units (uncrosslinked, middle of chain) => D-Alanine + Two disacharide linked murein units, pentapeptide crosslinked tetrapeptide (A2pm->D-ala) (middle of chain) | extracellular space | - | NZ_CP075979_1_2150 or NZ_CP075979_1_2326 | -
Murein D,D-carboxypeptidase (murein5px4p) (periplasm) | H2O + Two disacharide linked murein units, pentapeptide crosslinked tetrapeptide (A2pm->D-ala) (middle of chain) => D-Alanine + Two disacharide linked murein units, tetrapeptide corsslinked tetrapeptide (A2pm->D-ala) (middle of chain) | extracellular space | 3.4.16.4 | NZ_CP075979_1_1981 or NZ_CP075979_1_1986 | -
Murein crosslinking transpeptidase 1B:(A2pm->A2pm) (periplasm) | Two linked disacharide pentapeptide murein units (uncrosslinked, middle of chain) => D-Alanyl-D-alanine + Two disacharide linked murein units, pentapeptide corsslinked tripeptide (A2pm->A2pm) (middle of chain) | extracellular space | - | NZ_CP075979_1_2150 | -
Murein D,D-carboxypeptidase (murein5p5p) (periplasm) | H2O + Two linked disacharide pentapeptide murein units (uncrosslinked, middle of chain) => D-Alanine + Two linked disacharide pentapeptide and tetrapeptide murein units (uncrosslinked, middle of chain) | extracellular space | 3.4.16.4 | NZ_CP075979_1_1981 or NZ_CP075979_1_1986 | -
Murein D,D-carboxypeptidase (murein5p4p) (periplasm) | H2O + Two linked disacharide pentapeptide and tetrapeptide murein units (uncrosslinked, middle of chain) => D-Alanine + Two linked disacharide tetrapeptide murein units (uncrosslinked, middle of chain) | extracellular space | 3.4.16.4 | NZ_CP075979_1_1981 or NZ_CP075979_1_1986 | -
Ethanolamine ammonia-lyase | Ethanolamine => Acetaldehyde + Ammonium | cytosol | 4.3.1.7 | NZ_CP075979_1_908 or NZ_CP075979_1_909 or (NZ_CP075979_1_908 and NZ_CP075979_1_909) | -
Fatty-acid-CoA thioesterase (hexanoate) | H2O + Hexanoyl-CoA (n-C6:0CoA) => CoA + H+ + Hexanoate (n-C6:0) | cytosol | - | - | -
Fatty-acid-CoA thioesterase (octanoate) | H2O + Octanoyl-CoA (n-C8:0CoA) => CoA + H+ + Octanoate (n-C8:0) | cytosol | - | - | -
Fatty-acid-CoA ligase (tetradecenoate transport via vectoral Co-A coupling) | ATP [cytosol] + CoA [cytosol] + H+ [periplasm] + Tetradecenoate (n-C14:1) [periplasm] => AMP [cytosol] + H+ [cytosol] + Diphosphate [cytosol] + Tetradecenoyl-CoA (n-C14:1CoA) [cytosol] | several | - | - | -
Fatty-acid-CoA ligase (hexadecenoate transport via vectoral Co-A coupling) | ATP [cytosol] + CoA [cytosol] + H+ [periplasm] + Hexadecenoate (n-C16:1) [periplasm] => AMP [cytosol] + H+ [cytosol] + Hexadecenoyl-CoA (n-C16:1CoA) [cytosol] + Diphosphate [cytosol] | several | - | - | -
Fatty-acid-CoA thioesterase (hexadecenoate) | H2O + Hexadecenoyl-CoA (n-C16:1CoA) => CoA + H+ + Hexadecenoate (n-C16:1) | cytosol | - | - | -
Glucosamine-1-phosphate N-acetyltransferase | Acetyl-CoA + D-Glucosamine 1-phosphate => N-Acetyl-D-glucosamine 1-phosphate + CoA + H+ | cytosol | 2.3.1.157 | NZ_CP075979_1_2669 or NZ_CP075979_1_633 | -
UDP-N-acetylglucosamine diphosphorylase | N-Acetyl-D-glucosamine 1-phosphate + H+ + UTP => Diphosphate + UDP-N-acetyl-D-glucosamine | cytosol | 2.7.7.23 | NZ_CP075979_1_2669 or NZ_CP075979_1_633 | -
UDP-N-acetylglucosamine:undecaprenylphosphate N-acetylglucosamine -1-phosphate transferase | UDP-N-acetyl-D-glucosamine + Undecaprenyl phosphate => UMP + Undecaprenyl diphospho N-acetyl-glucosamine | cytosol | - | - | -
UDP-N-acetylglucosamine 1-carboxyvinyltransferase | Phosphoenolpyruvate + UDP-N-acetyl-D-glucosamine => Phosphate + UDP-N-acetyl-3-O-(1-carboxyvinyl)-D-glucosamine | cytosol | 2.5.1.7 | NZ_CP075979_1_2370 or NZ_CP075979_1_2786 | -
UDP-N-acetylenolpyruvoylglucosamine reductase | H+ + NADPH + UDP-N-acetyl-3-O-(1-carboxyvinyl)-D-glucosamine => NADP+ + UDP-N-acetylmuramate | cytosol | 1.3.1.98 | NZ_CP075979_1_372 | -
UDP-N-acetylmuramoyl-L-alanine synthetase | L-Alanine + ATP + UDP-N-acetylmuramate => ADP + H+ + Phosphate + UDP-N-acetylmuramoyl-L-alanine | cytosol | 6.3.2.8 | NZ_CP075979_1_2672 | -
UDP-N-acetylmuramoyl-L-alanyl-D-glutamate synthetase | ATP + D-Glutamate + UDP-N-acetylmuramoyl-L-alanine => ADP + H+ + Phosphate + UDP-N-acetylmuramoyl-L-alanyl-D-glutamate | cytosol | 6.3.2.9 | NZ_CP075979_1_2638 | -
UDP-N-acetylmuramoyl-L-alanyl-D-glutamyl-meso-2,6-diaminopimelate synthetase | Meso-2,6-Diaminoheptanedioate + ATP + UDP-N-acetylmuramoyl-L-alanyl-D-glutamate => ADP + H+ + Phosphate + UDP-N-acetylmuramoyl-L-alanyl-D-gamma-glutamyl-meso-2,6-diaminopimelate | cytosol | 6.3.2.13 | NZ_CP075979_1_1342 or NZ_CP075979_1_2041 | -
Glucose-1-phosphate thymidylyltransferase | DTTP + D-Glucose 1-phosphate + H+ => DTDPglucose + Diphosphate | cytosol | 2.7.7.24 | NZ_CP075979_1_511 | -
DTDPglucose 4,6-dehydratase | DTDPglucose => DTDP-4-dehydro-6-deoxy-D-glucose + H2O | cytosol | 4.2.1.46 | NZ_CP075979_1_512 | -
DTDP-4-dehydrorhamnose 3,5-epimerase | DTDP-4-dehydro-6-deoxy-D-glucose => DTDP-4-dehydro-6-deoxy-L-mannose | cytosol | 5.1.3.13 | NZ_CP075979_1_620 | -
DTDP-4-dehydrorhamnose reductase | DTDP-4-dehydro-6-deoxy-L-mannose + H+ + NADPH => DTDP-L-rhamnose + NADP+ | cytosol | 1.1.1.133 | NZ_CP075979_1_621 | -
UTP-glucose-1-phosphate uridylyltransferase (irreversible) | D-Glucose 1-phosphate + H+ + UTP => Diphosphate + UDPglucose | cytosol | 2.7.7.9 | NZ_CP075979_1_513 or NZ_CP075979_1_633 | -
UDPglucose 6-dehydrogenase | H2O + 2 NAD+ + UDPglucose => 3 H+ + 2 NADH + UDP-D-glucuronate | cytosol | 1.1.1.22 | - | -
Glutamine-fructose-6-phosphate transaminase | D-Fructose 6-phosphate + L-Glutamine => D-Glucosamine 6-phosphate + L-Glutamate | cytosol | 2.6.1.16 | NZ_CP075979_1_2509 | -
Phosphoglucosamine mutase | D-Glucosamine 1-phosphate <=> D-Glucosamine 6-phosphate | cytosol | 5.4.2.10 | NZ_CP075979_1_2511 | -
Glutamate racemase | D-Glutamate <=> L-Glutamate | cytosol | 5.1.1.3 | NZ_CP075979_1_2748 | -
Murein D,D-carboxypeptidase (murein5p3p) (periplasm) | H2O + Two linked disacharide pentapeptide and tripeptide murein units (uncrosslinked, middle of chain) => D-Alanine + Two linked disacharide tetrapeptide and tripeptide murein units (uncrosslinked, middle of chain) | extracellular space | 3.4.16.4 | NZ_CP075979_1_1981 or NZ_CP075979_1_1986 | -
Undecaprenyl-diphosphatase | H2O + Undecaprenyl diphosphate => H+ + Phosphate + Undecaprenyl phosphate | cytosol | - | NZ_CP075979_1_1340 or NZ_CP075979_1_818 | -
Undecaprenyl-diphosphatase (periplasm) | H2O + Undecaprenyl diphosphate => H+ + Phosphate + Undecaprenyl phosphate | periplasm | - | NZ_CP075979_1_818 | -
UDPgalactopyranose mutase | UDPgalactose => UDP-D-galacto-1,4-furanose | cytosol | 5.4.99.9 | - | -
GDP-mannose phyrophosphatase | GDP-D-mannose + H2O => GMP + 2 H+ + D-Mannose 1-phosphate | cytosol | 3.6.1.21 | - | -
Mannose-1-phosphate guanylyltransferase (GDP) | GDP + H+ + D-Mannose 1-phosphate => GDP-D-mannose + Phosphate | cytosol | 2.7.7.22 | NZ_CP075979_1_2490 | -

Subsystem: Cell Envelope Biosynthesis